Bile acid metabolism in Clostridium perfringens ATCC 13124
Subsystem of AGORA2 Clostridium perfringens ATCC 13124, a genome-scale metabolic model of Clostridium perfringens ATCC 13124, version 2.01. It holds 9 reactions.

- glycochenodeoxycholate + Water => chenodeoxycholate + Glycine + proton in the extracellular space. Glycochenodeoxycholate hydrolysis by bile salt hydrolase (EC 3.5.1.24), no gene assigned.
- glycochenodeoxycholate + Water <=> chenodeoxycholate + Glycine + proton in the cytosol. Glycochenodeoxycholate amidohydrolase, no gene assigned.
- glycocholate + Water => Cholate + Glycine + proton in the extracellular space. Glycocholate hydrolysis by bile salt hydrolase (EC 3.5.1.24), no gene assigned.
- Glycodeoxycholic Acid + Water => deoxycholic acid + Glycine + proton in the extracellular space. Glycodeoxycholate hydrolysis by bile salt hydrolase (EC 3.5.1.24), no gene assigned.
- glycolithocholate + Water => lithocholate + Glycine in the extracellular space. Glycolithocholate hydrolysis by bile salt hydrolase (EC 3.5.1.24), no gene assigned.
- Water + taurochenodeoxycholate => chenodeoxycholate + proton + Taurine in the extracellular space. Taurochenodeoxycholate hydrolysis by bile salt hydrolase (EC 3.5.1.24, EC 3.5.1.74), no gene assigned.
- Water + taurocholate => Cholate + proton + Taurine in the extracellular space. Taurocholate hydrolysis by bile salt hydrolase (EC 3.5.1.24), no gene assigned.
- Water + Taurodeoxycholic acid => deoxycholic acid + Taurine in the extracellular space. Taurodeoxycholate hydrolysis by bile salt hydrolase (EC 3.5.1.24), no gene assigned.
- taurolithocholate + Water => lithocholate + Taurine in the extracellular space. Taurolithocholate hydrolysis by bile salt hydrolase (EC 3.5.1.24), no gene assigned.